A KEGG organism pathway
Organism: Glaesserella parasuis SH0165 (Prokaryotes > Bacteria > other Gammaproteobacteria > Glaesserella)
Derived from the reference map by orthology, which does not show that the pathway is active here.

Reaction sequence 1
(1) Acetyl-[acyl-carrier protein] + Malonyl-[acyl-carrier protein] => Acetoacetyl-[acp]. Acetyl-[acyl-carrier protein] + Malonyl-[acyl-carrier protein] <=> Acetoacetyl-[acp] + CO2 + Acyl-carrier protein (R04355, EC 2.3.1.41). Catalysed by 3-oxoacyl-[acyl-carrier-protein] synthase I: fabB (HAPS_2156).
(2) Acetoacetyl-[acp] => (3R)-3-Hydroxybutanoyl-[acyl-carrier protein]. (3R)-3-Hydroxybutanoyl-[acyl-carrier protein] + NADP+ <=> Acetoacetyl-[acp] + NADPH + H+ (R04533, EC 1.1.1.100). Catalysed by 3-oxoacyl-[acyl-carrier protein] reductase: fabG (HAPS_0854).
(3) (3R)-3-Hydroxybutanoyl-[acyl-carrier protein] => But-2-enoyl-[acyl-carrier protein]. (3R)-3-Hydroxybutanoyl-[acyl-carrier protein] <=> But-2-enoyl-[acyl-carrier protein] + H2O (R04428, EC 4.2.1.59). Catalysed by 3-hydroxyacyl-[acyl-carrier protein] dehydratase / trans-2-decenoyl-[acyl-carrier protein] isomerase: fabA (HAPS_2242); 3-hydroxyacyl-[acyl-carrier-protein] dehydratase: fabZ (HAPS_1269).
(4) But-2-enoyl-[acyl-carrier protein] => Butyryl-[acp]. Butyryl-[acp] + NAD+ <=> But-2-enoyl-[acyl-carrier protein] + NADH + H+ (R04429, EC 1.3.1.9). Catalysed by enoyl-[acyl-carrier protein] reductase I: fabI (HAPS_0512). Alternatively: Butyryl-[acp] + NADP+ <=> But-2-enoyl-[acyl-carrier protein] + NADPH + H+ (R04430, EC 1.3.1.10). Catalysed by enoyl-[acyl-carrier protein] reductase I: fabI.
(5) Butyryl-[acp] + Malonyl-[acyl-carrier protein] => 3-Oxohexanoyl-[acp]. Butyryl-[acp] + Malonyl-[acyl-carrier protein] <=> 3-Oxohexanoyl-[acp] + CO2 + Acyl-carrier protein (R04952, EC 2.3.1.41). Catalysed by 3-oxoacyl-[acyl-carrier-protein] synthase I: fabB.
(6) 3-Oxohexanoyl-[acp] => (3R)-3-Hydroxyhexanoyl-[acyl-carrier protein]. (3R)-3-Hydroxyhexanoyl-[acyl-carrier protein] + NADP+ <=> 3-Oxohexanoyl-[acp] + NADPH + H+ (R04953, EC 1.1.1.100). Catalysed by 3-oxoacyl-[acyl-carrier protein] reductase: fabG.
(7) (3R)-3-Hydroxyhexanoyl-[acyl-carrier protein] => trans-Hex-2-enoyl-[acp]. (3R)-3-Hydroxyhexanoyl-[acyl-carrier protein] <=> trans-Hex-2-enoyl-[acp] + H2O (R04954, EC 4.2.1.59). Catalysed by 3-hydroxyacyl-[acyl-carrier protein] dehydratase / trans-2-decenoyl-[acyl-carrier protein] isomerase: fabA; 3-hydroxyacyl-[acyl-carrier-protein] dehydratase: fabZ.
(8) trans-Hex-2-enoyl-[acp] => Hexanoyl-[acp]. Hexanoyl-[acp] + NAD+ <=> trans-Hex-2-enoyl-[acp] + NADH + H+ (R04955, EC 1.3.1.9). Catalysed by enoyl-[acyl-carrier protein] reductase I: fabI. Alternatively: Hexanoyl-[acp] + NADP+ <=> trans-Hex-2-enoyl-[acp] + NADPH + H+ (R04956, EC 1.3.1.10). Catalysed by enoyl-[acyl-carrier protein] reductase I: fabI.
(9) Hexanoyl-[acp] + Malonyl-[acyl-carrier protein] => 3-Oxooctanoyl-[acp]. Hexanoyl-[acp] + Malonyl-[acyl-carrier protein] <=> 3-Oxooctanoyl-[acp] + CO2 + Acyl-carrier protein (R04957, EC 2.3.1.41). Catalysed by 3-oxoacyl-[acyl-carrier-protein] synthase I: fabB.
(10) 3-Oxooctanoyl-[acp] => (3R)-3-Hydroxyoctanoyl-[acyl-carrier protein]. (3R)-3-Hydroxyoctanoyl-[acyl-carrier protein] + NADP+ <=> 3-Oxooctanoyl-[acp] + NADPH + H+ (R04536, EC 1.1.1.100). Catalysed by 3-oxoacyl-[acyl-carrier protein] reductase: fabG.
(11) (3R)-3-Hydroxyoctanoyl-[acyl-carrier protein] => trans-Oct-2-enoyl-[acp]. (3R)-3-Hydroxyoctanoyl-[acyl-carrier protein] <=> trans-Oct-2-enoyl-[acp] + H2O (R04537, EC 4.2.1.59). Catalysed by 3-hydroxyacyl-[acyl-carrier protein] dehydratase / trans-2-decenoyl-[acyl-carrier protein] isomerase: fabA; 3-hydroxyacyl-[acyl-carrier-protein] dehydratase: fabZ.
(12) trans-Oct-2-enoyl-[acp] => Octanoyl-[acp]. Octanoyl-[acp] + NAD+ <=> trans-Oct-2-enoyl-[acp] + NADH + H+ (R04958, EC 1.3.1.9). Catalysed by enoyl-[acyl-carrier protein] reductase I: fabI. Alternatively: Octanoyl-[acp] + NADP+ <=> trans-Oct-2-enoyl-[acp] + NADPH + H+ (R04959, EC 1.3.1.10). Catalysed by enoyl-[acyl-carrier protein] reductase I: fabI.
(13) Octanoyl-[acp] + Malonyl-[acyl-carrier protein] => 3-Oxodecanoyl-[acp]. Octanoyl-[acp] + Malonyl-[acyl-carrier protein] <=> 3-Oxodecanoyl-[acp] + CO2 + Acyl-carrier protein (R04960, EC 2.3.1.41). Catalysed by 3-oxoacyl-[acyl-carrier-protein] synthase I: fabB.
(14) 3-Oxodecanoyl-[acp] => (3R)-3-Hydroxydecanoyl-[acyl-carrier protein]. (3R)-3-Hydroxydecanoyl-[acyl-carrier protein] + NADP+ <=> 3-Oxodecanoyl-[acp] + NADPH (R04534, EC 1.1.1.100). Catalysed by 3-oxoacyl-[acyl-carrier protein] reductase: fabG.
(15) (3R)-3-Hydroxydecanoyl-[acyl-carrier protein] => trans-Dec-2-enoyl-[acp]. (3R)-3-Hydroxydecanoyl-[acyl-carrier protein] <=> trans-Dec-2-enoyl-[acp] + H2O (R04535, EC 4.2.1.59). Catalysed by 3-hydroxyacyl-[acyl-carrier protein] dehydratase / trans-2-decenoyl-[acyl-carrier protein] isomerase: fabA; 3-hydroxyacyl-[acyl-carrier-protein] dehydratase: fabZ.
(16) trans-Dec-2-enoyl-[acp] => Decanoyl-[acp]. Decanoyl-[acp] + NAD+ <=> trans-Dec-2-enoyl-[acp] + NADH + H+ (R04961, EC 1.3.1.9). Catalysed by enoyl-[acyl-carrier protein] reductase I: fabI. Alternatively: Decanoyl-[acp] + NADP+ <=> trans-Dec-2-enoyl-[acp] + NADPH + H+ (R04962, EC 1.3.1.10). Catalysed by enoyl-[acyl-carrier protein] reductase I: fabI.
(17) Decanoyl-[acp] + Malonyl-[acyl-carrier protein] => 3-Oxododecanoyl-[acp]. Decanoyl-[acp] + Malonyl-[acyl-carrier protein] <=> 3-Oxododecanoyl-[acp] + CO2 + Acyl-carrier protein (R04963, EC 2.3.1.41). Catalysed by 3-oxoacyl-[acyl-carrier-protein] synthase I: fabB.
(18) 3-Oxododecanoyl-[acp] => (3R)-3-Hydroxydodecanoyl-[acyl-carrier protein]. (3R)-3-Hydroxydodecanoyl-[acyl-carrier protein] + NADP+ <=> 3-Oxododecanoyl-[acp] + NADPH + H+ (R04964, EC 1.1.1.100). Catalysed by 3-oxoacyl-[acyl-carrier protein] reductase: fabG.
(19) (3R)-3-Hydroxydodecanoyl-[acyl-carrier protein] => trans-Dodec-2-enoyl-[acp]. (3R)-3-Hydroxydodecanoyl-[acyl-carrier protein] <=> trans-Dodec-2-enoyl-[acp] + H2O (R04965, EC 4.2.1.59). Catalysed by 3-hydroxyacyl-[acyl-carrier protein] dehydratase / trans-2-decenoyl-[acyl-carrier protein] isomerase: fabA; 3-hydroxyacyl-[acyl-carrier-protein] dehydratase: fabZ.
(20) trans-Dodec-2-enoyl-[acp] => Dodecanoyl-[acyl-carrier protein]. Dodecanoyl-[acyl-carrier protein] + NAD+ <=> trans-Dodec-2-enoyl-[acp] + NADH + H+ (R04724, EC 1.3.1.9). Catalysed by enoyl-[acyl-carrier protein] reductase I: fabI. Alternatively: Dodecanoyl-[acyl-carrier protein] + NADP+ <=> trans-Dodec-2-enoyl-[acp] + NADPH + H+ (R04725, EC 1.3.1.10). Catalysed by enoyl-[acyl-carrier protein] reductase I: fabI.
(21) Dodecanoyl-[acyl-carrier protein] + Malonyl-[acyl-carrier protein] => 3-Oxotetradecanoyl-[acp]. Dodecanoyl-[acyl-carrier protein] + Malonyl-[acyl-carrier protein] <=> 3-Oxotetradecanoyl-[acp] + CO2 + Acyl-carrier protein (R04726, EC 2.3.1.41). Catalysed by 3-oxoacyl-[acyl-carrier-protein] synthase I: fabB.
(22) 3-Oxotetradecanoyl-[acp] => (3R)-3-Hydroxytetradecanoyl-[acyl-carrier protein]. (3R)-3-Hydroxytetradecanoyl-[acyl-carrier protein] + NADP+ <=> 3-Oxotetradecanoyl-[acp] + NADPH + H+ (R04566, EC 1.1.1.100). Catalysed by 3-oxoacyl-[acyl-carrier protein] reductase: fabG.
(23) (3R)-3-Hydroxytetradecanoyl-[acyl-carrier protein] => trans-Tetradec-2-enoyl-[acp]. (3R)-3-Hydroxytetradecanoyl-[acyl-carrier protein] <=> trans-Tetradec-2-enoyl-[acp] + H2O (R04568, EC 4.2.1.59). Catalysed by 3-hydroxyacyl-[acyl-carrier protein] dehydratase / trans-2-decenoyl-[acyl-carrier protein] isomerase: fabA; 3-hydroxyacyl-[acyl-carrier-protein] dehydratase: fabZ.
(24) trans-Tetradec-2-enoyl-[acp] => Tetradecanoyl-[acp]. Tetradecanoyl-[acp] + NAD+ <=> trans-Tetradec-2-enoyl-[acp] + NADH + H+ (R04966, EC 1.3.1.9). Catalysed by enoyl-[acyl-carrier protein] reductase I: fabI. Alternatively: Tetradecanoyl-[acp] + NADP+ <=> trans-Tetradec-2-enoyl-[acp] + NADPH + H+ (R04967, EC 1.3.1.10). Catalysed by enoyl-[acyl-carrier protein] reductase I: fabI.
(25) Tetradecanoyl-[acp] + Malonyl-[acyl-carrier protein] => 3-Oxohexadecanoyl-[acp]. Tetradecanoyl-[acp] + Malonyl-[acyl-carrier protein] <=> 3-Oxohexadecanoyl-[acp] + CO2 + Acyl-carrier protein (R04968, EC 2.3.1.41). Catalysed by 3-oxoacyl-[acyl-carrier-protein] synthase I: fabB.
(26) 3-Oxohexadecanoyl-[acp] => (3R)-3-Hydroxypalmitoyl-[acyl-carrier protein]. (3R)-3-Hydroxypalmitoyl-[acyl-carrier protein] + NADP+ <=> 3-Oxohexadecanoyl-[acp] + NADPH + H+ (R04543, EC 1.1.1.100). Catalysed by 3-oxoacyl-[acyl-carrier protein] reductase: fabG.
(27) (3R)-3-Hydroxypalmitoyl-[acyl-carrier protein] => trans-Hexadec-2-enoyl-[acp]. (3R)-3-Hydroxypalmitoyl-[acyl-carrier protein] <=> trans-Hexadec-2-enoyl-[acp] + H2O (R04544, EC 4.2.1.59). Catalysed by 3-hydroxyacyl-[acyl-carrier protein] dehydratase / trans-2-decenoyl-[acyl-carrier protein] isomerase: fabA; 3-hydroxyacyl-[acyl-carrier-protein] dehydratase: fabZ.
(28) trans-Hexadec-2-enoyl-[acp] => Hexadecanoyl-[acp]. Hexadecanoyl-[acp] + NAD+ <=> trans-Hexadec-2-enoyl-[acp] + NADH + H+ (R04969, EC 1.3.1.9). Catalysed by enoyl-[acyl-carrier protein] reductase I: fabI. Alternatively: Hexadecanoyl-[acp] + NADP+ <=> trans-Hexadec-2-enoyl-[acp] + NADPH + H+ (R04970, EC 1.3.1.10). Catalysed by enoyl-[acyl-carrier protein] reductase I: fabI.

Reaction sequence 2 (genes listed for only part of it)
(1) Acetyl-CoA => Malonyl-CoA. ATP + Acetyl-CoA + HCO3- <=> ADP + Orthophosphate + Malonyl-CoA (R00742, EC 6.4.1.2). Catalysed by acetyl-CoA carboxylase, biotin carboxylase subunit: accC (HAPS_1285); acetyl-CoA carboxylase carboxyl transferase subunit alpha: accA (HAPS_2088); acetyl-CoA carboxylase carboxyl transferase subunit beta: accD (HAPS_0400); acetyl-CoA carboxylase biotin carboxyl carrier protein: accB (HAPS_1286).
(2) Malonyl-CoA => Malonyl-[acyl-carrier protein]. Malonyl-CoA + Acyl-carrier protein <=> CoA + Malonyl-[acyl-carrier protein] (R01626, EC 2.3.1.39). Catalysed by [acyl-carrier-protein] S-malonyltransferase: fabD (HAPS_0853).
(3) From the substrate of step 1: Acetyl-CoA => Acetyl-[acyl-carrier protein]. Reaction R01624. No gene is listed for this step.
(4) Acetyl-[acyl-carrier protein] + Malonyl-[acyl-carrier protein] => Acetoacetyl-[acp]. Reaction R04355 (fabB), as in step 1 of reaction sequence 1.
Alternative to steps 3-4: Acetyl-CoA + Malonyl-[acyl-carrier protein] => Acetoacetyl-[acp]. Acetyl-CoA + Malonyl-[acyl-carrier protein] <=> Acetoacetyl-[acp] + CoA + CO2 (R10707, EC 2.3.1.180). Catalysed by 3-oxoacyl-[acyl-carrier-protein] synthase III: fabH (HAPS_1598).

Reaction sequence 3 (genes listed for only part of it)
(1) Palmitoyl-CoA => trans-Hexadec-2-enoyl-CoA. Reaction R01279. No gene is listed for this step.
(2) trans-Hexadec-2-enoyl-CoA <=> (S)-3-Hydroxyhexadecanoyl-CoA. (S)-3-Hydroxyhexadecanoyl-CoA <=> trans-Hexadec-2-enoyl-CoA + H2O (R04738, EC 4.2.1.17). Catalysed by 3-hydroxyacyl-CoA dehydrogenase / enoyl-CoA hydratase / 3-hydroxybutyryl-CoA epimerase: fadJ (HAPS_0676).
(3) (S)-3-Hydroxyhexadecanoyl-CoA <=> 3-Oxopalmitoyl-CoA. (S)-3-Hydroxyhexadecanoyl-CoA + NAD+ <=> 3-Oxopalmitoyl-CoA + NADH + H+ (R04737, EC 1.1.1.35). Catalysed by 3-hydroxyacyl-CoA dehydrogenase / enoyl-CoA hydratase / 3-hydroxybutyryl-CoA epimerase: fadJ.
(4) 3-Oxopalmitoyl-CoA <=> Tetradecanoyl-CoA + Acetyl-CoA. Tetradecanoyl-CoA + Acetyl-CoA <=> CoA + 3-Oxopalmitoyl-CoA (R03991, EC 2.3.1.16). Catalysed by acetyl-CoA acyltransferase: fadI (HAPS_0677).
(5) Tetradecanoyl-CoA => trans-Tetradec-2-enoyl-CoA. Reaction R03990. No gene is listed for this step.
(6) trans-Tetradec-2-enoyl-CoA <=> (S)-3-Hydroxytetradecanoyl-CoA. (S)-3-Hydroxytetradecanoyl-CoA <=> trans-Tetradec-2-enoyl-CoA + H2O (R04740, EC 4.2.1.17). Catalysed by 3-hydroxyacyl-CoA dehydrogenase / enoyl-CoA hydratase / 3-hydroxybutyryl-CoA epimerase: fadJ.
(7) (S)-3-Hydroxytetradecanoyl-CoA <=> 3-Oxotetradecanoyl-CoA. (S)-3-Hydroxytetradecanoyl-CoA + NAD+ <=> 3-Oxotetradecanoyl-CoA + NADH (R04739, EC 1.1.1.35). Catalysed by 3-hydroxyacyl-CoA dehydrogenase / enoyl-CoA hydratase / 3-hydroxybutyryl-CoA epimerase: fadJ.
(8) 3-Oxotetradecanoyl-CoA <=> Lauroyl-CoA + Acetyl-CoA. Lauroyl-CoA + Acetyl-CoA <=> CoA + 3-Oxotetradecanoyl-CoA (R03858, EC 2.3.1.16). Catalysed by acetyl-CoA acyltransferase: fadI.
(9) Lauroyl-CoA => 2-trans-Dodecenoyl-CoA. Reaction R03857. No gene is listed for this step.
(10) 2-trans-Dodecenoyl-CoA <=> (S)-3-Hydroxydodecanoyl-CoA. (S)-3-Hydroxydodecanoyl-CoA <=> 2-trans-Dodecenoyl-CoA + H2O (R04170, EC 4.2.1.17). Catalysed by 3-hydroxyacyl-CoA dehydrogenase / enoyl-CoA hydratase / 3-hydroxybutyryl-CoA epimerase: fadJ.
(11) (S)-3-Hydroxydodecanoyl-CoA <=> 3-Oxododecanoyl-CoA. (S)-3-Hydroxydodecanoyl-CoA + NAD+ <=> 3-Oxododecanoyl-CoA + NADH + H+ (R04741, EC 1.1.1.35). Catalysed by 3-hydroxyacyl-CoA dehydrogenase / enoyl-CoA hydratase / 3-hydroxybutyryl-CoA epimerase: fadJ.
(12) 3-Oxododecanoyl-CoA <=> Decanoyl-CoA + Acetyl-CoA. Decanoyl-CoA + Acetyl-CoA <=> CoA + 3-Oxododecanoyl-CoA (R04742, EC 2.3.1.16). Catalysed by acetyl-CoA acyltransferase: fadI.
(13) Decanoyl-CoA => trans-Dec-2-enoyl-CoA. Reaction R04754. No gene is listed for this step.
(14) trans-Dec-2-enoyl-CoA <=> (S)-Hydroxydecanoyl-CoA. (S)-Hydroxydecanoyl-CoA <=> trans-Dec-2-enoyl-CoA + H2O (R04744, EC 4.2.1.17). Catalysed by 3-hydroxyacyl-CoA dehydrogenase / enoyl-CoA hydratase / 3-hydroxybutyryl-CoA epimerase: fadJ.
(15) (S)-Hydroxydecanoyl-CoA <=> 3-Oxodecanoyl-CoA. Reaction R04743. No gene is listed for this step.
(16) 3-Oxodecanoyl-CoA <=> Octanoyl-CoA + Acetyl-CoA. Octanoyl-CoA + Acetyl-CoA <=> CoA + 3-Oxodecanoyl-CoA (R03778, EC 2.3.1.16). Catalysed by acetyl-CoA acyltransferase: fadI.
(17) Octanoyl-CoA => trans-Oct-2-enoyl-CoA. Reaction R03777. No gene is listed for this step.
(18) trans-Oct-2-enoyl-CoA <=> (S)-3-Hydroxyoctanoyl-CoA. (S)-3-Hydroxyoctanoyl-CoA <=> trans-Oct-2-enoyl-CoA + H2O (R04746, EC 4.2.1.17). Catalysed by 3-hydroxyacyl-CoA dehydrogenase / enoyl-CoA hydratase / 3-hydroxybutyryl-CoA epimerase: fadJ.
(19) (S)-3-Hydroxyoctanoyl-CoA <=> 3-Oxooctanoyl-CoA. (S)-3-Hydroxyoctanoyl-CoA + NAD+ <=> 3-Oxooctanoyl-CoA + NADH + H+ (R04745, EC 1.1.1.35). Catalysed by 3-hydroxyacyl-CoA dehydrogenase / enoyl-CoA hydratase / 3-hydroxybutyryl-CoA epimerase: fadJ.
(20) 3-Oxooctanoyl-CoA <=> Hexanoyl-CoA + Acetyl-CoA. Hexanoyl-CoA + Acetyl-CoA <=> CoA + 3-Oxooctanoyl-CoA (R04747, EC 2.3.1.16). Catalysed by acetyl-CoA acyltransferase: fadI.
(21) Hexanoyl-CoA => trans-Hex-2-enoyl-CoA. Reaction R04751. No gene is listed for this step.
(22) trans-Hex-2-enoyl-CoA <=> (S)-Hydroxyhexanoyl-CoA. (S)-Hydroxyhexanoyl-CoA <=> trans-Hex-2-enoyl-CoA + H2O (R04749, EC 4.2.1.17). Catalysed by 3-hydroxyacyl-CoA dehydrogenase / enoyl-CoA hydratase / 3-hydroxybutyryl-CoA epimerase: fadJ.
(23) (S)-Hydroxyhexanoyl-CoA <=> 3-Oxohexanoyl-CoA. (S)-Hydroxyhexanoyl-CoA + NAD+ <=> 3-Oxohexanoyl-CoA + NADH + H+ (R04748, EC 1.1.1.35). Catalysed by 3-hydroxyacyl-CoA dehydrogenase / enoyl-CoA hydratase / 3-hydroxybutyryl-CoA epimerase: fadJ.
(24) 3-Oxohexanoyl-CoA <=> Butanoyl-CoA + Acetyl-CoA. Acetyl-CoA + Butanoyl-CoA <=> CoA + 3-Oxohexanoyl-CoA (R01177, EC 2.3.1.16). Catalysed by acetyl-CoA acyltransferase: fadI.
(25) Butanoyl-CoA <=> Crotonoyl-CoA. Reaction R01175. No gene is listed for this step.
(26) Crotonoyl-CoA <=> (S)-3-Hydroxybutanoyl-CoA. (S)-3-Hydroxybutanoyl-CoA <=> Crotonoyl-CoA + H2O (R03026, EC 4.2.1.17). Catalysed by 3-hydroxyacyl-CoA dehydrogenase / enoyl-CoA hydratase / 3-hydroxybutyryl-CoA epimerase: fadJ.
(27) (S)-3-Hydroxybutanoyl-CoA <=> Acetoacetyl-CoA. (S)-3-Hydroxybutanoyl-CoA + NAD+ <=> Acetoacetyl-CoA + NADH + H+ (R01975, EC 1.1.1.35). Catalysed by 3-hydroxyacyl-CoA dehydrogenase / enoyl-CoA hydratase / 3-hydroxybutyryl-CoA epimerase: fadJ.
(28) Acetoacetyl-CoA <=> Acetyl-CoA. 2 Acetyl-CoA <=> CoA + Acetoacetyl-CoA (R00238, EC 2.3.1.16). Catalysed by acetyl-CoA acyltransferase: fadI.

Further reactions
Hexadecanoic acid => Palmitoyl-CoA. ATP + Hexadecanoic acid + CoA <=> AMP + Palmitoyl-CoA + Diphosphate (R01280, EC 6.2.1.3). Catalysed by long-chain-fatty-acid---CoA ligase: lcfA (HAPS_0217), HAPS_1695.
Hexadecanoyl-[acp] => 3-Oxostearoyl-[acp]. Hexadecanoyl-[acp] + Malonyl-[acyl-carrier protein] <=> 3-Oxostearoyl-[acp] + Acyl-carrier protein + CO2 (R07762, EC 2.3.1.41). Catalysed by 3-oxoacyl-[acyl-carrier-protein] synthase I: fabB.
3-Oxostearoyl-[acp] => (3R)-3-Hydroxyoctadecanoyl-[acyl-carrier protein]. 3-Oxostearoyl-[acp] + NADPH + H+ <=> (3R)-3-Hydroxyoctadecanoyl-[acyl-carrier protein] + NADP+ (R07763, EC 1.1.1.100). Catalysed by 3-oxoacyl-[acyl-carrier protein] reductase: fabG.
(3R)-3-Hydroxyoctadecanoyl-[acyl-carrier protein] => (2E)-Octadecenoyl-[acp]. (3R)-3-Hydroxyoctadecanoyl-[acyl-carrier protein] <=> (2E)-Octadecenoyl-[acp] + H2O (R07764, EC 2.3.1.-, 4.2.1.-). Catalysed by 3-hydroxyacyl-[acyl-carrier-protein] dehydratase: fabZ.
(2E)-Octadecenoyl-[acp] => Octadecanoyl-[acyl-carrier protein]. (2E)-Octadecenoyl-[acp] + NADH + H+ <=> Octadecanoyl-[acyl-carrier protein] + NAD+ (R07765, EC 1.3.1.9). Catalysed by enoyl-[acyl-carrier protein] reductase I: fabI.

This pathway is Fatty acid metabolism - Glaesserella parasuis SH0165.
KEGG pathway hap01212
Class: Pathway map

Modules complete in this genome
beta-Oxidation, acyl-CoA synthesis (M00086)
Fatty acid biosynthesis, initiation (M00082)
Fatty acid biosynthesis, elongation (M00083)
